One subsystem of AGORA2 Escherichia coli KTE78, a genome-scale metabolic model of Escherichia coli KTE78, version 2.01: 19 reactions and 29 genes.

reaction | equation | compartment | EC | gene rule | PMID
UDPglucosamine 4-epimerase | UDP-glucosamine ⇌ UDP-galactosamine | cytosol | - | WP_001265443.1 or A1US_RS16345 | -
Hexokinase (D-Glucosamine:ATP) | ATP + D-Glucosamine → ADP + D-Glucosamine 6-phosphate + proton | cytosol | 2.7.1.1, 2.7.1.8 | A1US_RS09405 or WP_001208138.1 | -
Glucosamine-6-Phosphate Deaminase | D-Glucosamine 6-phosphate + Water → D-Fructose 6-phosphate + Ammonium | cytosol | 3.5.99.6 | A1US_RS16740 or WP_001237072.1 | -
Glutamine-Fructose-6-Phosphate Transaminase | D-Fructose 6-phosphate + L-glutamine → D-Glucosamine 6-phosphate + L-glutamate | cytosol | 2.6.1.16 | 1182685.3.4353.peg | -
Phosphoacetylglucosamine Mutase | N-acetyl-D-glucosamine 6-phosphate(2-) ⇌ N-Acetyl-D-glucosamine 1-phosphate | cytosol | 5.4.2.3 | A1US_RS20135 or WP_000090641.1 or WP_000816471.1 | -
UDP-N-Acetylglucosamine Diphosphorylase | N-Acetyl-D-glucosamine 1-phosphate + proton + UTP → Diphosphate + UDP-N-acetyl-alpha-D-glucosamine(2-) | cytosol | 2.7.7.23 | 1182685.3.4354_5_4.peg | -
UDP-N-acetylglucosamine 2-epimerase | UDP-N-acetyl-alpha-D-glucosamine(2-) ⇌ UDP-N-acetyl-D-mannosamine | cytosol | 5.1.3.14 | WP_001577400.1 or A1US_RS01170 | -
UDP-N-acetyl-D-mannosamine oxidoreductase | Water + 2 Nicotinamide adenine dinucleotide + UDP-N-acetyl-D-mannosamine → 3 proton + 2 Nicotinamide adenine dinucleotide - reduced + UDP-N-acetyl-D-mannosaminouronate | cytosol | 1.1.1.336 | WP_001590932.1 or A1US_RS01165 | -
UDP-N-acetyl-D-glucosamine 2-epimerase (Hydrolysis) | Water + UDP-N-acetyl-alpha-D-glucosamine(2-) ⇌ N-acetyl-D-mannosamine + proton + UDP | cytosol | 3.2.1.183, 5.1.3.14, 5.1.3.7 | A1US_RS01170 or WP_001577400.1 | -
N-acetylneuraminate synthase | N-acetyl-D-mannosamine + Water + Phosphoenolpyruvate → N-acetylneuraminate + hydrogenphosphate | cytosol | 2.5.1.56, 4.1.3.19 | WP_001590658.1 | -
N-Acetylneuraminate lyase | N-acetylneuraminate → N-acetyl-D-mannosamine + Pyruvate | cytosol | 4.1.3.3 | (A1US_RS04090 or WP_000224714.1) or (WP_000224714.1 or A1US_RS04090) | -
N-Acetyl-D-Mannosamine Kinase | N-acetyl-D-mannosamine + ATP → N-acetyl-D-mannosamine 6-phosphate(2-) + ADP + proton | cytosol | 2.7.1.60 | A1US_RS04105 or WP_001559999.1 | -
N-Acetylneuraminate 9-Phosphate Pyruvate-Lyase (Pyruvate-Phosphorylating) | N-acetyl-D-mannosamine 6-phosphate(2-) + Water + Phosphoenolpyruvate → N-Acetylneuraminate 9-phosphate + hydrogenphosphate | cytosol | 2.5.1.57 | WP_001590658.1 | -
N-acetylmannosamine 6-phosphate epimerase | N-acetyl-D-mannosamine 6-phosphate(2-) ⇌ N-acetyl-D-glucosamine 6-phosphate(2-) | cytosol | 5.1.3.9 | A1US_RS04100 | -
N-Acetylglucosamine-6-Phosphate Deacetylase | N-acetyl-D-glucosamine 6-phosphate(2-) + Water → Acetate + D-Glucosamine 6-phosphate | cytosol | 3.5.1.25 | WP_000271154.1 or A1US_RS16745 or WP_001590762.1 | -
N-Acetyl-D-mannosamine 6-phosphate hydrolase | N-acetyl-D-mannosamine + hydrogenphosphate ⇌ N-acetyl-D-mannosamine 6-phosphate(2-) + Water | cytosol | - | WP_001590243.1 | -
UDP-N-Acetylglucosamine 4-Epimerase | UDP-N-acetyl-alpha-D-glucosamine(2-) ⇌ UDP-N-acetyl-D-galactosamine(2-) | cytosol | 5.1.3.7 | A1US_RS16345 or (WP_001265443.1 or A1US_RS16345) | -
UDP-N-acetylglucosamine acyltransferase | (R)-3-Hydroxytetradecanoyl-[acyl-carrier protein] + UDP-N-acetyl-alpha-D-glucosamine(2-) ⇌ acyl carrier protein + UDP-3-O-(3-hydroxytetradecanoyl)-N-acetylglucosamine | cytosol | 2.3.1.129 | WP_000565966.1 or A1US_RS19155 | -
UDP-N-acetylglucosamine 1-carboxyvinyltransferase (EC 2.5.1.7) | Phosphoenolpyruvate + UDP-N-acetyl-alpha-D-glucosamine(2-) ⇌ hydrogenphosphate + UDP-N-acetyl-3-O-(1-carboxyvinyl)-D-glucosamine | cytosol | 2.5.1.7 | WP_000357259.1 or A1US_RS04240 | -

Genes: A1US_RS20135, WP_000090641.1, WP_000816471.1, WP_001590658.1, A1US_RS04090, WP_000224714.1, WP_000271154.1, A1US_RS16745, WP_001590762.1, A1US_RS04100, A1US_RS04105, WP_001559999.1, WP_001590243.1, WP_001265443.1, A1US_RS16345, A1US_RS16740, WP_001237072.1, 1182685.3.4353.peg, A1US_RS09405, WP_001208138.1, WP_001590932.1, A1US_RS01165, WP_001577400.1, A1US_RS01170, WP_000565966.1, A1US_RS19155, WP_000357259.1, A1US_RS04240, 1182685.3.4354_5_4.peg

Subsystem: Aminosugar metabolism